Steroid biosynthesis in an organism or community that the file does not name
Subsystem of L_rhamnosus_GG (BioSystemsUM/lab_models), a genome-scale metabolic model of an organism or community that the file does not name. It holds 3 reactions and 3 genes.
The model file names no subsystems; reactions are grouped by the subsystem or pathway that their identifiers have in BiGG, VMH, KEGG or MetaCyc, so a group may be only a fragment of its pathway.

reaction | equation | compartment | EC | gene rule | PMID
PMEVKx: Phosphomevalonate kinase | R 5 Phosphomevalonate + ATP => R 5 Diphosphomevalonate + ADP | cytoplasm | 2.7.4.2 | LG00381 [LGG_00381] | -
DPMVDx: Diphosphomevalonate decarboxylase | R 5 Diphosphomevalonate + ATP => ADP + CO2 + Isopentenyl diphosphate + Phosphate | cytoplasm | 4.1.1.33 | LG01499 [LGG_01499] | -
IPDDIx: Isopentenyl-diphosphate D-isomerase | Isopentenyl diphosphate <=> Dimethylallyl diphosphate | cytoplasm | 5.3.3.2 | LG01500 [LGG_01500] | -